KBase model GCF_000226315.1: Glycine, serine and threonine metabolism
Organism: Micavibrio aeruginosavorus ARL-13
16 reactions and 17 genes.
The model file names no subsystems; reactions are grouped by the subsystem or pathway that their identifiers have in BiGG, VMH, KEGG or MetaCyc, so a group may be only a fragment of its pathway.

- ATP + L-Aspartate <=> ADP + 4-Phospho-L-aspartate in the cytosol. ATP:L-aspartate 4-phosphotransferase (EC 2.7.2.4), encoded by MICA_RS06775. KEGG R00480.
- NADPH + H+ + 4-Phospho-L-aspartate => NADP + Phosphate + L-Aspartate4-semialdehyde in the cytosol. L-Aspartate-4-semialdehyde:NADP+ oxidoreductase (phosphorylating) (EC 1.2.1.11), encoded by MICA_RS09110. KEGG R02291.
- NAD + L-Homoserine <=> NADH + H+ + L-Aspartate4-semialdehyde in the cytosol. L-Homoserine:NAD+ oxidoreductase (EC 1.1.1.3), encoded by MICA_RS04865. KEGG R01773.
- NADP + L-Homoserine <=> NADPH + H+ + L-Aspartate4-semialdehyde in the cytosol. L-Homoserine:NADP+ oxidoreductase (EC 1.1.1.3), encoded by MICA_RS04865. KEGG R01775.
- ATP + L-Homoserine <=> ADP + H+ + O-Phospho-L-homoserine in the cytosol. ATP:L-homoserine O-phosphotransferase (EC 2.7.1.39), encoded by MICA_RS03780. KEGG R01771.
- H2O + O-Phospho-L-homoserine => Phosphate + L-Threonine in the cytosol. O-phospho-L-homoserine phosphate-lyase (adding water;L-threonine-forming) (EC 4.2.3.1, 4.2.99.2), encoded by MICA_RS10900. KEGG R01466.
- NAD + L-Threonine <=> NADH + H+ + L-2-Amino-acetoacetate in the cytosol. L-Threonine:NAD+ oxidoreductase (EC 1.1.1.103), encoded by MICA_RS06620. KEGG R01465.
- Acetyl-CoA + Glycine <=> CoA + L-2-Amino-acetoacetate in the cytosol. Acetyl-CoA:glycine C-acetyltransferase (EC 2.3.1.29), encoded by MICA_RS06615. KEGG R00371.
- H2O + phosphoserine => Phosphate + L-Serine in the cytosol. O-phospho-L-serine phosphohydrolase (EC 3.1.3.3), encoded by MICA_RS00435. KEGG R00582.
- H2O + Glycine + 5-10-Methylenetetrahydrofolate <=> L-Serine + Tetrahydrofolate in the cytosol. 5,10-Methylenetetrahydrofolate:glycine hydroxymethyltransferase (EC 2.1.2.1), encoded by MICA_RS04630. KEGG R00945.
- Tetrahydrofolate + S-Aminomethyldihydrolipoylprotein => NH3 + 5-10-Methylenetetrahydrofolate + Dihydrolipolprotein in the cytosol. S-aminomethyldihydrolipoylprotein:(6S)-tetrahydrofolate aminomethyltransferase (ammonia-forming) (EC 2.1.2.10), encoded by MICA_RS06665 and MICA_RS06670. KEGG R04125.
- NAD + Dihydrolipolprotein <=> NADH + H+ + Lipoylprotein in the cytosol. dihydrolipoylprotein:NAD+ oxidoreductase (EC 1.8.1.4), encoded by MICA_RS06665 or (MICA_RS06665 and MICA_RS06650 and MICA_RS06655). KEGG R03815.
- Glycine + H+ + Lipoylprotein => CO2 + S-Aminomethyldihydrolipoylprotein in the cytosol. glycine:lipoylprotein oxidoreductase (decarboxylating and acceptor-aminomethylating) (EC 1.4.4.2), encoded by MICA_RS06650 or MICA_RS06655. KEGG R03425.
- Glycine + H+ + Succinyl-CoA => CoA + CO2 + 5-Aminolevulinate in the cytosol. Succinyl-CoA:glycine C-succinyl-transferase(decarboxylating) (EC 2.3.1.37), encoded by MICA_RS03655. KEGG R00830.
- NAD + 3-Phosphoglycerate <=> NADH + H+ + 3-Phosphonooxypyruvate in the cytosol. 3-Phospho-D-glycerate:NAD+ 2-oxidoreductase (EC 1.1.1.95), encoded by MICA_RS00450 and MICA_RS01115. KEGG R01513.
- 2-Oxoglutarate + phosphoserine <=> L-Glutamate + 3-Phosphonooxypyruvate in the cytosol. 3-Phosphoserine:2-oxoglutarate aminotransferase (EC 2.6.1.52), encoded by MICA_RS00445. KEGG R04173.